# Cardiolipin Biosynthesis CL(15:1(9Z)/15:1(11Z)/16:0/24:0) (SMP0011275, PW012133)

Organism: Saccharomyces cerevisiae
Category: Metabolic

## Summary
The biosynthesis of cardiolipin (CL) begins in the endoplasmic reticulum. Glycerone phosphate interacts with an NADPH resulting in the release of NADP and glycerol 3-phosphate. Glycerol 3-phosphate reacts with glycerol-3-phosphate O-acyltransferase resulting in the release of 1-acyl-sn-glycerol 3-phosphate (lysophosphatidic acid or LysoPA). The resulting compound reacts with an acyl-CoA via lysophosphatidate acyltransferase, resulting in the release of a phosphatidic acid (PA or 1,2-diacyl-sn-glycerol 3-phosphate). Phosphatidic acid is transported to the mitochondrial outer membrane. Once in, it gets transported into the mitochondrial inner membrane. The phosphatidic acid reacts with cytidine triphosphate through a phosphatidate cytidyltransferase resulting in the release of a CDP-diacylglycerol (CDP-DG). The resulting compound reacts with a glycerol 3-phosphate through a CDP-diacylglycerol-glycerol-3-phosphate 3-phosphatidyltransferase resulting in the release of cytidine monophosphate and phosphatidylglycerophosphate (PGP). PGP reacts with phosphatidylglycerophosphatase GEP4 resulting in the release of phosphatidylglycerol (PG). PG reacts with a CDP-DG through a cardiolipin synthase resulting in the release of CL and cytidine monophosphate. Cardiolipin remodelling begins with the removal of an acyl chain to form 1-monolysocardiolipin (1-MLCL) via the lipase Cld1p. This is followed by the enzyme Taz1p transferring an acyl chain from a phospholipid (e.g. phosphatidylcholine) to reform cardiolipin.

## Reactions and transport
1. Hydrogen Ion + Glycerone phosphate + NADPH => NADP + Glycerol 3-phosphate
2. (2E)-Hexadecenoyl-CoA + Glycerol 3-phosphate => Coenzyme A + 1-palmitoylglycerol 3-phosphate; enzyme: Glycerol-3-phosphate O-acyltransferase (GPT2, SCT1)
3. Palmityl-CoA + 1-palmitoylglycerol 3-phosphate => Coenzyme A + PA(15:1(9Z)/15:1(11Z)); enzyme: oleoyl-CoA: lysophosphatidate acyltransferase (LOA1, ALE1, TGL4, SLC1, TGL5)
4. Transport: PA(15:1(9Z)/15:1(11Z)) [Mitochondrial Outer Membrane] => PA(15:1(9Z)/15:1(11Z)) [Inner Membrane]; transporter: Ups1/Mdm35p heterodimer (UPS1, MDM35)
5. Transport: PA(15:1(9Z)/15:1(11Z)) [Endoplasmic Reticulum] => PA(15:1(9Z)/15:1(11Z)) [Mitochondrial Outer Membrane]; transporter: ERMES COMPLEX (MMM1, MDM12, MDM10, MDM34)
6. PA(15:1(9Z)/15:1(11Z)) + Cytidine triphosphate + Hydrogen Ion => CDP-DG(15:1(9Z)/15:1(11Z)) + Pyrophosphate; enzyme: Phosphatidate cytidylyltransferase (CDS1, TAM41); EC 2.7.7.41
7. CDP-DG(15:1(9Z)/15:1(11Z)) + Glycerol 3-phosphate => Cytidine monophosphate + Hydrogen Ion + PGP(15:1(9Z)/15:1(11Z)); enzyme: CDP-diacylglycerol--glycerol-3-phosphate 3-phosphatidyltransferase (PGS1); EC 2.7.8.5
8. Water + PGP(15:1(9Z)/15:1(11Z)) => PG(15:1(9Z)/15:1(11Z)) + Phosphate; enzyme: Phosphatidylglycerophosphatase GEP4, mitochondrial (GEP4); EC 3.1.3.27
9. PG(15:1(9Z)/15:1(11Z)) + CDP-DG(16:0/24:0) => Cytidine monophosphate + Hydrogen Ion + CL(15:1(9Z)/15:1(11Z)/16:0/24:0); enzyme: Cardiolipin synthase (CMP-forming) (CRD1); EC 2.7.8.41
10. CL(15:1(9Z)/15:1(11Z)/16:0/24:0) => CL(15:1(9Z)/15:1(11Z)/16:0/24:0) (the change is not specified)
11. CL(15:1(9Z)/15:1(11Z)/16:0/24:0) => 1-MLCL(0:0/16:0/16:0/16:0); enzyme: lipase Cldp1 (CENPK1137D_3078)
12. 1-MLCL(0:0/16:0/16:0/16:0) => 2-MLCL(16:0/16:0/16:0/0:0)
13. 2-MLCL(16:0/16:0/16:0/0:0) => 2-MLCL(16:0/16:0/16:0/0:0) (the change is not specified)
14. 2-MLCL(16:0/16:0/16:0/0:0) => CL(15:1(9Z)/15:1(11Z)/16:0/24:0); enzyme: transacylase Taz1p (CENPK1137D_1833)

## Proteins
Glycerol-3-phosphate O-acyltransferase 2 (GPT2, P36148); Glycerol-3-phosphate O-acyltransferase 1 (SCT1, P32784); acyl-CoA:lyso-phospholipid acyltransferase (ALE1, Q08548); Probable 1-acyl-sn-glycerol-3-phosphate acyltransferase (SLC1, P33333); Lipase 4 (TGL4, P36165); Lysophosphatidic acid:oleoyl-CoA acyltransferase 1 (LOA1, Q06508); Lipase 5 (TGL5, Q12043); CDP-diacylglycerol--glycerol-3-phosphate 3-phosphatidyltransferase (PGS1, P25578); Phosphatidate cytidylyltransferase, mitochondrial (TAM41, P53230); Phosphatidylglycerophosphatase GEP4, mitochondrial (GEP4, P38812); Protein UPS1, mitochondrial (UPS1, Q05776); Mitochondrial distribution and morphology protein 34 (MDM34, P53083); Phosphatidate cytidylyltransferase (CDS1, P38221); Mitochondrial distribution and morphology protein 35 (MDM35, O60200); Maintenance of mitochondrial morphology protein 1 (MMM1, P41800); Mitochondrial distribution and morphology protein 10 (MDM10, P18409); Mitochondrial distribution and morphology protein 12 (MDM12, Q92328); Cardiolipin synthase (CMP-forming) (CRD1, Q07560); lipase Cldp1 (CENPK1137D_3078, N1P9W4); transacylase Taz1p (CENPK1137D_1833, N1NWI7)

## Metabolites
(2E)-Hexadecenoyl-CoA; 1-MLCL(0:0/16:0/16:0/16:0); 1-palmitoylglycerol 3-phosphate; 2-MLCL(16:0/16:0/16:0/0:0); CDP-DG(15:1(9Z)/15:1(11Z)); CDP-DG(16:0/24:0); CL(15:1(9Z)/15:1(11Z)/16:0/24:0); Coenzyme A; Cytidine monophosphate; Cytidine triphosphate; Glycerol 3-phosphate; Glycerone phosphate; Hydrogen Ion; NADP; NADPH; PA(15:1(9Z)/15:1(11Z)); PG(15:1(9Z)/15:1(11Z)); PGP(15:1(9Z)/15:1(11Z)); Palmityl-CoA; Phosphate; Pyrophosphate; Water